# Biosynthesis of secondary metabolites - Granulicella tundricola (part 1 of 2)
KEGG pathway acm01110
Organism: Granulicella tundricola (Prokaryotes > Bacteria > Acidobacteriota > Granulicella)
Derived from the reference map by orthology, which does not show that the pathway is active here.
Class: Pathway map

[Valine/isoleucine biosynthesis, pyruvate => valine / 2-oxobutanoate => isoleucine (module M00019, complete in this genome)]
Step 1: Pyruvate <=> (S)-2-Acetolactate. (S)-2-Acetolactate + CO2 <=> 2 Pyruvate (R00226, EC 2.2.1.6). Catalysed by acetolactate synthase I/II/III large subunit: AciX9_0191, AciX9_2763; acetolactate synthase I/III small subunit: AciX9_2766.
Step 2: (S)-2-Acetolactate <=> 3-Hydroxy-3-methyl-2-oxobutanoic acid (R05071, EC 1.1.1.86). Catalysed by ketol-acid reductoisomerase: AciX9_2767.
Step 3: 3-Hydroxy-3-methyl-2-oxobutanoic acid <=> (R)-2,3-Dihydroxy-3-methylbutanoate. (R)-2,3-Dihydroxy-3-methylbutanoate + NADP+ <=> 3-Hydroxy-3-methyl-2-oxobutanoic acid + NADPH + H+ (R04440, EC 1.1.1.86). Catalysed by ketol-acid reductoisomerase: AciX9_2767.
* Alternative to steps 2-3: (S)-2-Acetolactate => (R)-2,3-Dihydroxy-3-methylbutanoate. (R)-2,3-Dihydroxy-3-methylbutanoate + NADP+ <=> (S)-2-Acetolactate + NADPH + H+ (R04439, EC 1.1.1.86). Catalysed by ketol-acid reductoisomerase: AciX9_2767.
Step 4: (R)-2,3-Dihydroxy-3-methylbutanoate <=> 3-Methyl-2-oxobutanoic acid. (R)-2,3-Dihydroxy-3-methylbutanoate <=> 3-Methyl-2-oxobutanoic acid + H2O (R04441, EC 4.2.1.9). Catalysed by dihydroxy-acid dehydratase: AciX9_2762.
Step 5: 3-Methyl-2-oxobutanoic acid <=> L-Valine. L-Valine + 2-Oxoglutarate <=> 3-Methyl-2-oxobutanoic acid + L-Glutamate (R01214, EC 2.6.1.42). Catalysed by branched-chain amino acid aminotransferase: AciX9_3251.
Step 6: New starting compound: 2-Oxobutanoate <=> (S)-2-Aceto-2-hydroxybutanoate. Pyruvate + 2-Oxobutanoate <=> (S)-2-Aceto-2-hydroxybutanoate + CO2 (R08648, EC 2.2.1.6). Catalysed by acetolactate synthase I/II/III large subunit: AciX9_0191, AciX9_2763; acetolactate synthase I/III small subunit: AciX9_2766.
Step 7: (S)-2-Aceto-2-hydroxybutanoate <=> (R)-3-Hydroxy-3-methyl-2-oxopentanoate (R05069, EC 1.1.1.86). Catalysed by ketol-acid reductoisomerase: AciX9_2767.
Step 8: (R)-3-Hydroxy-3-methyl-2-oxopentanoate <=> (R)-2,3-Dihydroxy-3-methylpentanoate. (R)-2,3-Dihydroxy-3-methylpentanoate + NADP+ <=> (R)-3-Hydroxy-3-methyl-2-oxopentanoate + NADPH + H+ (R05068, EC 1.1.1.86). Catalysed by ketol-acid reductoisomerase: AciX9_2767.
Step 9: (R)-2,3-Dihydroxy-3-methylpentanoate <=> (S)-3-Methyl-2-oxopentanoic acid. (R)-2,3-Dihydroxy-3-methylpentanoate <=> (S)-3-Methyl-2-oxopentanoic acid + H2O (R05070, EC 4.2.1.9). Catalysed by dihydroxy-acid dehydratase: AciX9_2762.
Step 10: (S)-3-Methyl-2-oxopentanoic acid <=> L-Isoleucine. L-Isoleucine + 2-Oxoglutarate <=> (S)-3-Methyl-2-oxopentanoic acid + L-Glutamate (R02199, EC 2.6.1.42). Catalysed by branched-chain amino acid aminotransferase: AciX9_3251.

[Shikimate pathway, phosphoenolpyruvate + erythrose-4P => chorismate (module M00022, complete in this genome)]
Step 1: Phosphoenolpyruvate + D-Erythrose 4-phosphate <=> 2-Dehydro-3-deoxy-D-arabino-heptonate 7-phosphate. Phosphoenolpyruvate + D-Erythrose 4-phosphate + H2O <=> 2-Dehydro-3-deoxy-D-arabino-heptonate 7-phosphate + Orthophosphate (R01826, EC 2.5.1.54). Catalysed by 3-deoxy-7-phosphoheptulonate synthase: AciX9_0665.
Step 2: 2-Dehydro-3-deoxy-D-arabino-heptonate 7-phosphate <=> 3-Dehydroquinate. 2-Dehydro-3-deoxy-D-arabino-heptonate 7-phosphate <=> 3-Dehydroquinate + Orthophosphate (R03083, EC 4.2.3.4). Catalysed by 3-dehydroquinate synthase: AciX9_0192, AciX9_1145.
Step 3: 3-Dehydroquinate <=> 3-Dehydroshikimate. 3-Dehydroquinate <=> 3-Dehydroshikimate + H2O (R03084, EC 4.2.1.10). Catalysed by 3-dehydroquinate dehydratase / shikimate dehydrogenase: AciX9_2594.
Step 4: 3-Dehydroshikimate <=> Shikimate. Shikimate + NADP+ <=> 3-Dehydroshikimate + NADPH + H+ (R02413, EC 1.1.1.25). Catalysed by 3-dehydroquinate dehydratase / shikimate dehydrogenase: AciX9_2594.
Step 5: Shikimate <=> Shikimate 3-phosphate. ATP + Shikimate <=> ADP + Shikimate 3-phosphate (R02412, EC 2.7.1.71). Catalysed by shikimate kinase: AciX9_1288.
Step 6: Shikimate 3-phosphate <=> 5-O-(1-Carboxyvinyl)-3-phosphoshikimate. Phosphoenolpyruvate + Shikimate 3-phosphate <=> Orthophosphate + 5-O-(1-Carboxyvinyl)-3-phosphoshikimate (R03460, EC 2.5.1.19). Catalysed by 3-phosphoshikimate 1-carboxyvinyltransferase: AciX9_2351.
Step 7: 5-O-(1-Carboxyvinyl)-3-phosphoshikimate <=> Chorismate. 5-O-(1-Carboxyvinyl)-3-phosphoshikimate <=> Chorismate + Orthophosphate (R01714, EC 4.2.3.5). Catalysed by chorismate synthase: AciX9_1133.

[Threonine biosynthesis, aspartate => homoserine => threonine (module M00018, complete in this genome)]
Step 1: L-Aspartate <=> 4-Phospho-L-aspartate. ATP + L-Aspartate <=> ADP + 4-Phospho-L-aspartate (R00480, EC 2.7.2.4). Catalysed by aspartate kinase: AciX9_2988.
Step 2: 4-Phospho-L-aspartate <=> L-Aspartate 4-semialdehyde. L-Aspartate 4-semialdehyde + Orthophosphate + NADP+ <=> 4-Phospho-L-aspartate + NADPH + H+ (R02291, EC 1.2.1.11). Catalysed by aspartate-semialdehyde dehydrogenase: AciX9_1177, AciX9_2987.
Step 3: L-Aspartate 4-semialdehyde <=> L-Homoserine. L-Homoserine + NAD+ <=> L-Aspartate 4-semialdehyde + NADH + H+ (R01773, EC 1.1.1.3). Catalysed by homoserine dehydrogenase: AciX9_2867. Alternatively: L-Homoserine + NADP+ <=> L-Aspartate 4-semialdehyde + NADPH + H+ (R01775, EC 1.1.1.3). Catalysed by homoserine dehydrogenase: AciX9_2867.
Step 4: L-Homoserine <=> O-Phospho-L-homoserine. ATP + L-Homoserine <=> ADP + O-Phospho-L-homoserine (R01771, EC 2.7.1.39). Catalysed by homoserine kinase: AciX9_1796.
Step 5: O-Phospho-L-homoserine <=> L-Threonine. O-Phospho-L-homoserine + H2O <=> L-Threonine + Orthophosphate (R01466, EC 4.2.3.1). Catalysed by threonine synthase: AciX9_1414, AciX9_1786, AciX9_2980.

[Lycopene biosynthesis, geranylgeranyl-PP => lycopene (module M00097, complete in this genome)]
Step 1: Geranylgeranyl diphosphate <=> Prephytoene diphosphate. 2 Geranylgeranyl diphosphate <=> Diphosphate + Prephytoene diphosphate (R02065, EC 2.5.1.32). Catalysed by 15-cis-phytoene synthase: AciX9_1641.
Step 2: Prephytoene diphosphate <=> 15-cis-Phytoene. Prephytoene diphosphate <=> Diphosphate + 15-cis-Phytoene (R04218, EC 2.5.1.32). Catalysed by 15-cis-phytoene synthase: AciX9_1641.
Step 3: 15-cis-Phytoene <=> 15,9'-dicis-Phytofluene. Reaction R09653. No gene is listed for this step.
Step 4: 15,9'-dicis-Phytofluene <=> 9,15,9'-tricis-zeta-Carotene. Reaction R09654. No gene is listed for this step.
Step 5: 9,15,9'-tricis-zeta-Carotene <=> 9,9'-dicis-zeta-Carotene. Reaction R09655. No gene is listed for this step.
Step 6: 9,9'-dicis-zeta-Carotene <=> 7,9,9'-tricis-Neurosporene. Reaction R09656. No gene is listed for this step.
Step 7: 7,9,9'-tricis-Neurosporene <=> 7,9,7',9'-tetracis-Lycopene. Reaction R09658. No gene is listed for this step.
Step 8: 7,9,7',9'-tetracis-Lycopene <=> Lycopene. Reaction R07512. No gene is listed for this step.
Step 9: From the product of step 2: 15-cis-Phytoene <=> all-trans-Phytofluene. 15-cis-Phytoene + Acceptor <=> all-trans-Phytofluene + Reduced acceptor (R09692, EC 1.3.99.28, 1.3.99.29, 1.3.99.31). Catalysed by phytoene desaturase: AciX9_0860.
Step 10: all-trans-Phytofluene <=> all-trans-zeta-Carotene. all-trans-Phytofluene + Acceptor <=> all-trans-zeta-Carotene + Reduced acceptor (R04787, EC 1.3.99.28, 1.3.99.29, 1.3.99.31). Catalysed by phytoene desaturase: AciX9_0860.
Step 11: all-trans-zeta-Carotene <=> all-trans-Neurosporene. all-trans-zeta-Carotene + Reduced acceptor + Oxygen <=> all-trans-Neurosporene + 2 H2O + Acceptor (R04798, EC 1.3.99.26, 1.3.99.28, 1.3.99.31). Catalysed by phytoene desaturase: AciX9_0860.
Step 12: all-trans-Neurosporene <=> Lycopene. all-trans-Neurosporene + Reduced acceptor + Oxygen <=> Lycopene + Acceptor + 2 H2O (R04800, EC 1.3.99.26, 1.3.99.31). Catalysed by phytoene desaturase: AciX9_0860.

[Ornithine-ammonia cycle (module M00978, complete in this genome)]
Step 1: Ammonia <=> L-Glutamine. ATP + L-Glutamate + Ammonia <=> ADP + Orthophosphate + L-Glutamine (R00253, EC 6.3.1.2). Catalysed by glutamine synthetase: AciX9_1375.
Step 2: L-Glutamine <=> Carbamoyl phosphate. 2 ATP + L-Glutamine + HCO3- + H2O <=> 2 ADP + Orthophosphate + L-Glutamate + Carbamoyl phosphate (R00575, EC 6.3.5.5). Catalysed by carbamoyl-phosphate synthase large subunit: AciX9_1576; carbamoyl-phosphate synthase small subunit: AciX9_1574.
Step 3: Carbamoyl phosphate <=> L-Citrulline. Carbamoyl phosphate + L-Ornithine <=> Orthophosphate + L-Citrulline (R01398, EC 2.1.3.3). Catalysed by ornithine carbamoyltransferase: AciX9_1902.
Step 4: L-Citrulline <=> N-(L-Arginino)succinate. ATP + L-Citrulline + L-Aspartate <=> AMP + Diphosphate + N-(L-Arginino)succinate (R01954, EC 6.3.4.5). Catalysed by argininosuccinate synthase: AciX9_1903.
Step 5: N-(L-Arginino)succinate <=> L-Arginine. N-(L-Arginino)succinate <=> Fumarate + L-Arginine (R01086, EC 4.3.2.1). Catalysed by argininosuccinate lyase: AciX9_1904.
Step 6: L-Arginine <=> CO2 + Ammonia. L-Arginine + 2 H2O <=> L-Ornithine + CO2 + 2 Ammonia (R13308, EC 3.5.3.27). Catalysed by arginine dihydrolase: AciX9_2194.

[Leucine biosynthesis, 2-oxoisovalerate => 2-oxoisocaproate (module M00432, complete in this genome)]
Step 1: 3-Methyl-2-oxobutanoic acid + Acetyl-CoA <=> alpha-Isopropylmalate. alpha-Isopropylmalate + CoA <=> Acetyl-CoA + 3-Methyl-2-oxobutanoic acid + H2O (R01213, EC 2.3.3.13). Catalysed by 2-isopropylmalate synthase: AciX9_2755.
Step 2: alpha-Isopropylmalate <=> (2R,3S)-3-Isopropylmalate. alpha-Isopropylmalate <=> 2-Isopropylmaleate + H2O (R03968, EC 4.2.1.33). Catalysed by 3-isopropylmalate/(R)-2-methylmalate dehydratase large subunit: AciX9_2759; 3-isopropylmalate/(R)-2-methylmalate dehydratase small subunit: AciX9_2760. Then: (2R,3S)-3-Isopropylmalate <=> 2-Isopropylmaleate + H2O (R04001, EC 4.2.1.33). Catalysed by 3-isopropylmalate/(R)-2-methylmalate dehydratase large subunit: AciX9_2759; 3-isopropylmalate/(R)-2-methylmalate dehydratase small subunit: AciX9_2760.
Step 3: (2R,3S)-3-Isopropylmalate => 4-Methyl-2-oxopentanoate. (2R,3S)-3-Isopropylmalate + NAD+ <=> (2S)-2-Isopropyl-3-oxosuccinate + NADH + H+ (R04426, EC 1.1.1.85). Catalysed by 3-isopropylmalate dehydrogenase: AciX9_2756. Then: 4-Methyl-2-oxopentanoate + CO2 <=> (2S)-2-Isopropyl-3-oxosuccinate (R01652). Non-enzymatic.

[dTDP-L-Rha biosynthesis, Glc-1P => dTDP-L-Rha (module M00793, complete in this genome)]
Step 1: D-Glucose 1-phosphate <=> dTDP-glucose. dTTP + D-Glucose 1-phosphate <=> Diphosphate + dTDP-glucose (R02328, EC 2.7.7.24). Catalysed by glucose-1-phosphate thymidylyltransferase: AciX9_0280, AciX9_4562.
Step 2: dTDP-glucose <=> dTDP-4-oxo-6-deoxy-D-glucose. dTDP-glucose <=> dTDP-4-oxo-6-deoxy-D-glucose + H2O (R06513, EC 4.2.1.46). Catalysed by dTDP-glucose 4,6-dehydratase: AciX9_0279, AciX9_1346, AciX9_4563.
Step 3: dTDP-4-oxo-6-deoxy-D-glucose <=> dTDP-4-dehydro-beta-L-rhamnose (R06514, EC 5.1.3.13). Catalysed by dTDP-4-dehydrorhamnose 3,5-epimerase: AciX9_0283, AciX9_4564.
Step 4: dTDP-4-dehydro-beta-L-rhamnose <=> dTDP-L-rhamnose. dTDP-L-rhamnose + NADP+ <=> dTDP-4-dehydro-beta-L-rhamnose + NADPH + H+ (R02777, EC 1.1.1.133). Catalysed by dTDP-4-dehydrorhamnose reductase: AciX9_0281, AciX9_4561.

[Heme biosynthesis, plants and bacteria, glutamate => heme (module M00121, partly present)]
Step 1: L-Glutamate <=> L-Glutamyl-tRNA(Glu). tRNA(Glu) + L-Glutamate + ATP <=> L-Glutamyl-tRNA(Glu) + Diphosphate + AMP (R05578, EC 6.1.1.17). Catalysed by glutamyl-tRNA synthetase: AciX9_1110.
Step 2: L-Glutamyl-tRNA(Glu) <=> (S)-4-Amino-5-oxopentanoate. L-Glutamyl-tRNA(Glu) + NADPH + H+ <=> (S)-4-Amino-5-oxopentanoate + tRNA(Glu) + NADP+ (R04109, EC 1.2.1.70). Catalysed by glutamyl-tRNA reductase: AciX9_2234.
Step 3: (S)-4-Amino-5-oxopentanoate <=> 5-Aminolevulinate. 5-Aminolevulinate <=> (S)-4-Amino-5-oxopentanoate (R02272, EC 5.4.3.8). Catalysed by glutamate-1-semialdehyde 2,1-aminomutase: AciX9_3573.
Step 4: 5-Aminolevulinate <=> Porphobilinogen. 2 5-Aminolevulinate <=> Porphobilinogen + 2 H2O (R00036, EC 4.2.1.24). Catalysed by porphobilinogen synthase: AciX9_0017.
Step 5: Porphobilinogen <=> Hydroxymethylbilane. 4 Porphobilinogen + H2O <=> Hydroxymethylbilane + 4 Ammonia (R00084, EC 2.5.1.61). Catalysed by hydroxymethylbilane synthase: AciX9_2227.
Step 6: Hydroxymethylbilane <=> Uroporphyrinogen III. Hydroxymethylbilane <=> Uroporphyrinogen III + H2O (R03165, EC 4.2.1.75). Catalysed by uroporphyrinogen-III synthase: AciX9_0130, AciX9_1605.
Step 7: Uroporphyrinogen III <=> Coproporphyrinogen III. Uroporphyrinogen III <=> Coproporphyrinogen III + 4 CO2 (R03197, EC 4.1.1.37). Catalysed by uroporphyrinogen decarboxylase: AciX9_3350.
Step 8: Coproporphyrinogen III <=> Protoporphyrinogen IX. Reaction R03220 or R06895. No gene is listed for this step.
Step 9: Protoporphyrinogen IX <=> Protoporphyrin. Protoporphyrinogen IX + 3 Oxygen <=> Protoporphyrin + 3 Hydrogen peroxide (R03222, EC 1.3.3.4). Catalysed by protoporphyrinogen/coproporphyrinogen III oxidase: AciX9_3448.
Step 10: Protoporphyrin <=> Heme. Protoporphyrin + Fe2+ <=> Heme + 2 H+ (R00310, EC 4.98.1.1). Catalysed by protoporphyrin/coproporphyrin ferrochelatase: AciX9_3447.

[Riboflavin biosynthesis, plants and bacteria, GTP => riboflavin/FMN/FAD (module M00125, partly present)]
Step 1: GTP <=> 2,5-Diamino-6-(5-phospho-D-ribosylamino)pyrimidin-4(3H)-one. GTP + 4 H2O <=> Formate + 2,5-Diamino-6-(5-phospho-D-ribosylamino)pyrimidin-4(3H)-one + 2 Orthophosphate (R00425, EC 3.5.4.25). Catalysed by GTP cyclohydrolase II: AciX9_2355; 3,4-dihydroxy 2-butanone 4-phosphate synthase / GTP cyclohydrolase II: AciX9_1521.
Step 2: 2,5-Diamino-6-(5-phospho-D-ribosylamino)pyrimidin-4(3H)-one <=> 5-Amino-6-(5'-phosphoribosylamino)uracil. 2,5-Diamino-6-(5-phospho-D-ribosylamino)pyrimidin-4(3H)-one + H2O <=> 5-Amino-6-(5'-phosphoribosylamino)uracil + Ammonia (R03459, EC 3.5.4.26). Catalysed by diaminohydroxyphosphoribosylaminopyrimidine deaminase / 5-amino-6-(5-phosphoribosylamino)uracil reductase: AciX9_0994.
Step 3: 5-Amino-6-(5'-phosphoribosylamino)uracil <=> 5-Amino-6-(5'-phospho-D-ribitylamino)uracil. 5-Amino-6-(5'-phospho-D-ribitylamino)uracil + NADP+ <=> 5-Amino-6-(5'-phosphoribosylamino)uracil + NADPH + H+ (R03458, EC 1.1.1.193). Catalysed by diaminohydroxyphosphoribosylaminopyrimidine deaminase / 5-amino-6-(5-phosphoribosylamino)uracil reductase: AciX9_0994.
Step 4: 5-Amino-6-(5'-phospho-D-ribitylamino)uracil <=> 5-Amino-6-(1-D-ribitylamino)uracil. Reaction R07280. No gene is listed for this step.
Step 5: New starting compound: D-Ribulose 5-phosphate <=> L-3,4-Dihydroxybutan-2-one 4-phosphate. D-Ribulose 5-phosphate <=> L-3,4-Dihydroxybutan-2-one 4-phosphate + Formate (R07281, EC 4.1.99.12). Catalysed by 3,4-dihydroxy 2-butanone 4-phosphate synthase / GTP cyclohydrolase II: AciX9_1521.
Step 6: 5-Amino-6-(1-D-ribitylamino)uracil + L-3,4-Dihydroxybutan-2-one 4-phosphate <=> 6,7-Dimethyl-8-(D-ribityl)lumazine. 5-Amino-6-(1-D-ribitylamino)uracil + L-3,4-Dihydroxybutan-2-one 4-phosphate <=> 6,7-Dimethyl-8-(D-ribityl)lumazine + 2 H2O + Orthophosphate (R04457, EC 2.5.1.78). Catalysed by 6,7-dimethyl-8-ribityllumazine synthase: AciX9_2965.
Step 7: 6,7-Dimethyl-8-(D-ribityl)lumazine <=> Riboflavin. 2 6,7-Dimethyl-8-(D-ribityl)lumazine <=> Riboflavin + 5-Amino-6-(1-D-ribitylamino)uracil (R00066, EC 2.5.1.9). Catalysed by riboflavin synthase: AciX9_0995.
Step 8: Riboflavin <=> FMN. ATP + Riboflavin <=> ADP + FMN (R00549, EC 2.7.1.26). Catalysed by riboflavin kinase / FMN adenylyltransferase: AciX9_2828.
Step 9: FMN <=> FAD. ATP + FMN <=> Diphosphate + FAD (R00161, EC 2.7.7.2). Catalysed by riboflavin kinase / FMN adenylyltransferase: AciX9_2828.

[Histidine biosynthesis, PRPP => histidine (module M00026, partly present)]
Step 1: 5-Phospho-alpha-D-ribose 1-diphosphate <=> 1-(5-Phospho-D-ribosyl)-ATP. 1-(5-Phospho-D-ribosyl)-ATP + Diphosphate <=> ATP + 5-Phospho-alpha-D-ribose 1-diphosphate (R01071, EC 2.4.2.17). Catalysed by ATP phosphoribosyltransferase: AciX9_3062.
Step 2: 1-(5-Phospho-D-ribosyl)-ATP <=> Phosphoribosyl-AMP. Reaction R04035. No gene is listed for this step.
Step 3: Phosphoribosyl-AMP <=> 5-(5-Phospho-D-ribosylaminoformimino)-1-(5-phosphoribosyl)-imidazole-4-carboxamide. Phosphoribosyl-AMP + H2O <=> 5-(5-Phospho-D-ribosylaminoformimino)-1-(5-phosphoribosyl)-imidazole-4-carboxamide (R04037, EC 3.5.4.19). Catalysed by phosphoribosyl-AMP cyclohydrolase: AciX9_3061.
Step 4: 5-(5-Phospho-D-ribosylaminoformimino)-1-(5-phosphoribosyl)-imidazole-4-carboxamide <=> N-(5'-Phospho-D-1'-ribulosylformimino)-5-amino-1-(5''-phospho-D-ribosyl)-4-imidazolecarboxamide (R04640, EC 5.3.1.16). Catalysed by phosphoribosylformimino-5-aminoimidazole carboxamide ribotide isomerase: AciX9_3069.
Step 5: N-(5'-Phospho-D-1'-ribulosylformimino)-5-amino-1-(5''-phospho-D-ribosyl)-4-imidazolecarboxamide <=> D-erythro-1-(Imidazol-4-yl)glycerol 3-phosphate. N-(5'-Phospho-D-1'-ribulosylformimino)-5-amino-1-(5''-phospho-D-ribosyl)-4-imidazolecarboxamide + L-Glutamine <=> D-erythro-1-(Imidazol-4-yl)glycerol 3-phosphate + 1-(5'-Phosphoribosyl)-5-amino-4-imidazolecarboxamide + L-Glutamate (R04558, EC 4.3.2.10). Catalysed by imidazole glycerol-phosphate synthase subunit HisF: AciX9_3068; imidazole glycerol-phosphate synthase subunit HisH: AciX9_3066.
Step 6: D-erythro-1-(Imidazol-4-yl)glycerol 3-phosphate <=> 3-(Imidazol-4-yl)-2-oxopropyl phosphate. D-erythro-1-(Imidazol-4-yl)glycerol 3-phosphate <=> 3-(Imidazol-4-yl)-2-oxopropyl phosphate + H2O (R03457, EC 4.2.1.19). Catalysed by imidazoleglycerol-phosphate dehydratase: AciX9_3065.
Step 7: 3-(Imidazol-4-yl)-2-oxopropyl phosphate <=> L-Histidinol phosphate. L-Histidinol phosphate + 2-Oxoglutarate <=> 3-(Imidazol-4-yl)-2-oxopropyl phosphate + L-Glutamate (R03243, EC 2.6.1.9). Catalysed by histidinol-phosphate aminotransferase: AciX9_2900, AciX9_3064.
Step 8: L-Histidinol phosphate <=> L-Histidinol. Reaction R03013. No gene is listed for this step.
Step 9: L-Histidinol <=> L-Histidinal. L-Histidinol + NAD+ <=> L-Histidinal + NADH + H+ (R03012, EC 1.1.1.23). Catalysed by histidinol dehydrogenase: AciX9_3063.
Step 10: L-Histidinal <=> L-Histidine. L-Histidinal + H2O + NAD+ <=> L-Histidine + NADH + H+ (R01163, EC 1.1.1.23). Catalysed by histidinol dehydrogenase: AciX9_3063.

[C5 isoprenoid biosynthesis, non-mevalonate pathway (module M00096, partly present)]
Step 1: D-Glyceraldehyde 3-phosphate + Pyruvate <=> 1-Deoxy-D-xylulose 5-phosphate. Pyruvate + D-Glyceraldehyde 3-phosphate <=> 1-Deoxy-D-xylulose 5-phosphate + CO2 (R05636, EC 2.2.1.7). Catalysed by 1-deoxy-D-xylulose-5-phosphate synthase: AciX9_2736.
Step 2: 1-Deoxy-D-xylulose 5-phosphate <=> 2-C-Methyl-D-erythritol 4-phosphate. 2-C-Methyl-D-erythritol 4-phosphate + NADP+ <=> 1-Deoxy-D-xylulose 5-phosphate + NADPH + H+ (R05688, EC 1.1.1.267). Catalysed by 1-deoxy-D-xylulose-5-phosphate reductoisomerase: AciX9_1096.
Step 3: 2-C-Methyl-D-erythritol 4-phosphate <=> 4-(Cytidine 5'-diphospho)-2-C-methyl-D-erythritol. 2-C-Methyl-D-erythritol 4-phosphate + CTP <=> 4-(Cytidine 5'-diphospho)-2-C-methyl-D-erythritol + Diphosphate (R05633, EC 2.7.7.60). Catalysed by 2-C-methyl-D-erythritol 4-phosphate cytidylyltransferase: AciX9_1088.
Step 4: 4-(Cytidine 5'-diphospho)-2-C-methyl-D-erythritol <=> 2-Phospho-4-(cytidine 5'-diphospho)-2-C-methyl-D-erythritol. 4-(Cytidine 5'-diphospho)-2-C-methyl-D-erythritol + ATP <=> 2-Phospho-4-(cytidine 5'-diphospho)-2-C-methyl-D-erythritol + ADP (R05634, EC 2.7.1.148). Catalysed by 4-diphosphocytidyl-2-C-methyl-D-erythritol kinase: AciX9_0318.
Step 5: 2-Phospho-4-(cytidine 5'-diphospho)-2-C-methyl-D-erythritol <=> 2-C-Methyl-D-erythritol 2,4-cyclodiphosphate. 2-Phospho-4-(cytidine 5'-diphospho)-2-C-methyl-D-erythritol <=> 2-C-Methyl-D-erythritol 2,4-cyclodiphosphate + CMP (R05637, EC 4.6.1.12). Catalysed by 2-C-methyl-D-erythritol 2,4-cyclodiphosphate synthase: AciX9_1087.
Step 6: 2-C-Methyl-D-erythritol 2,4-cyclodiphosphate <=> 1-Hydroxy-2-methyl-2-butenyl 4-diphosphate. 2-C-Methyl-D-erythritol 2,4-cyclodiphosphate + 2 Reduced ferredoxin <=> 1-Hydroxy-2-methyl-2-butenyl 4-diphosphate + H2O + 2 Oxidized ferredoxin (R08689, EC 1.17.7.1). Catalysed by (E)-4-hydroxy-3-methylbut-2-enyl-diphosphate synthase: AciX9_1748. Alternatively: 1-Hydroxy-2-methyl-2-butenyl 4-diphosphate + H2O + Oxidized flavodoxin <=> 2-C-Methyl-D-erythritol 2,4-cyclodiphosphate + Reduced flavodoxin (R10859, EC 1.17.7.3). Catalysed by (E)-4-hydroxy-3-methylbut-2-enyl-diphosphate synthase: AciX9_1748.
Step 7: 1-Hydroxy-2-methyl-2-butenyl 4-diphosphate <=> Isopentenyl diphosphate. 1-Hydroxy-2-methyl-2-butenyl 4-diphosphate + 2 Reduced ferredoxin + 2 H+ <=> Isopentenyl diphosphate + 2 Oxidized ferredoxin + H2O (R05884, EC 1.17.7.4). Catalysed by 4-hydroxy-3-methylbut-2-en-1-yl diphosphate reductase: AciX9_1591.
Step 8: Isopentenyl diphosphate <=> Dimethylallyl diphosphate. Reaction R01123. No gene is listed for this step.

[Lysine biosynthesis, DAP aminotransferase pathway, aspartate => lysine (module M00527, partly present)]
Step 1: L-Aspartate <=> 4-Phospho-L-aspartate. Reaction R00480 (AciX9_2988), as in step 1 of module M00018.
Step 2: 4-Phospho-L-aspartate <=> L-Aspartate 4-semialdehyde. Reaction R02291 (AciX9_1177, AciX9_2987), as in step 2 of module M00018.
Step 3: L-Aspartate 4-semialdehyde <=> (2S,4S)-4-Hydroxy-2,3,4,5-tetrahydrodipicolinate. L-Aspartate 4-semialdehyde + Pyruvate <=> (2S,4S)-4-Hydroxy-2,3,4,5-tetrahydrodipicolinate + H2O (R10147, EC 4.3.3.7). Catalysed by 4-hydroxy-tetrahydrodipicolinate synthase: AciX9_2991.
Step 4: (2S,4S)-4-Hydroxy-2,3,4,5-tetrahydrodipicolinate <=> 2,3,4,5-Tetrahydrodipicolinate. 2,3,4,5-Tetrahydrodipicolinate + NAD+ + H2O <=> (2S,4S)-4-Hydroxy-2,3,4,5-tetrahydrodipicolinate + NADH + H+ (R04198, EC 1.17.1.8). Catalysed by 4-hydroxy-tetrahydrodipicolinate reductase: AciX9_2989. Alternatively: 2,3,4,5-Tetrahydrodipicolinate + NADP+ + H2O <=> (2S,4S)-4-Hydroxy-2,3,4,5-tetrahydrodipicolinate + NADPH + H+ (R04199, EC 1.17.1.8). Catalysed by 4-hydroxy-tetrahydrodipicolinate reductase: AciX9_2989.
Step 5: 2,3,4,5-Tetrahydrodipicolinate <=> LL-2,6-Diaminoheptanedioate. Reaction R07613. No gene is listed for this step.
Step 6: LL-2,6-Diaminoheptanedioate <=> meso-2,6-Diaminoheptanedioate (R02735, EC 5.1.1.7). Catalysed by diaminopimelate epimerase: AciX9_2818.
Step 7: meso-2,6-Diaminoheptanedioate <=> L-Lysine. meso-2,6-Diaminoheptanedioate <=> L-Lysine + CO2 (R00451, EC 4.1.1.20). Catalysed by diaminopimelate decarboxylase: AciX9_1910.

[Siroheme biosynthesis, glutamyl-tRNA => siroheme (module M00846, partly present)]
Step 1: L-Glutamyl-tRNA(Glu) <=> (S)-4-Amino-5-oxopentanoate. Reaction R04109 (AciX9_2234), as in step 2 of module M00121.
Step 2: (S)-4-Amino-5-oxopentanoate <=> 5-Aminolevulinate. Reaction R02272 (AciX9_3573), as in step 3 of module M00121.
Step 3: 5-Aminolevulinate <=> Porphobilinogen. Reaction R00036 (AciX9_0017), as in step 4 of module M00121.
Step 4: Porphobilinogen <=> Hydroxymethylbilane. Reaction R00084 (AciX9_2227), as in step 5 of module M00121.
Step 5: Hydroxymethylbilane <=> Uroporphyrinogen III. Reaction R03165 (AciX9_0130, AciX9_1605), as in step 6 of module M00121.
Step 6: Uroporphyrinogen III <=> Precorrin 2. 2 S-Adenosyl-L-methionine + Uroporphyrinogen III <=> 2 S-Adenosyl-L-homocysteine + Precorrin 2 (R03194, EC 2.1.1.107). Catalysed by uroporphyrin-III C-methyltransferase: AciX9_2098.
Step 7: Precorrin 2 <=> Sirohydrochlorin. Precorrin 2 + NAD+ <=> Sirohydrochlorin + NADH + H+ (R03947, EC 1.3.1.76). Catalysed by precorrin-2 dehydrogenase: AciX9_2097.
Step 8: Sirohydrochlorin <=> Siroheme. Reaction R02864. No gene is listed for this step.

[Tryptophan biosynthesis, chorismate => tryptophan (module M00023, partly present)]
Step 1: Chorismate <=> Anthranilate. Chorismate + Ammonia <=> Anthranilate + Pyruvate + H2O (R00985, EC 4.1.3.27). Catalysed by anthranilate synthase component I: AciX9_3036. Alternatively: Chorismate + L-Glutamine <=> Anthranilate + Pyruvate + L-Glutamate (R00986, EC 4.1.3.27). Catalysed by anthranilate synthase component I: AciX9_3036.
Step 2: Anthranilate <=> N-(5-Phospho-D-ribosyl)anthranilate. N-(5-Phospho-D-ribosyl)anthranilate + Diphosphate <=> Anthranilate + 5-Phospho-alpha-D-ribose 1-diphosphate (R01073, EC 2.4.2.18). Catalysed by anthranilate phosphoribosyltransferase: AciX9_3230.
Step 3: N-(5-Phospho-D-ribosyl)anthranilate <=> 1-(2-Carboxyphenylamino)-1-deoxy-D-ribulose 5-phosphate (R03509, EC 5.3.1.24). Catalysed by phosphoribosylanthranilate isomerase: AciX9_3549.
Step 4: 1-(2-Carboxyphenylamino)-1-deoxy-D-ribulose 5-phosphate <=> Indoleglycerol phosphate. 1-(2-Carboxyphenylamino)-1-deoxy-D-ribulose 5-phosphate <=> Indoleglycerol phosphate + CO2 + H2O (R03508, EC 4.1.1.48). Catalysed by indole-3-glycerol phosphate synthase: AciX9_3548.
Step 5: Indoleglycerol phosphate <=> L-Tryptophan. L-Serine + Indoleglycerol phosphate <=> L-Tryptophan + D-Glyceraldehyde 3-phosphate + H2O (R02722, EC 4.2.1.20). Catalysed by tryptophan synthase alpha chain: AciX9_0663; tryptophan synthase beta chain: AciX9_0661.

[Trehalose biosynthesis, D-glucose-1P => trehalose (module M00565, partly present)]
Step 1: D-Glucose 1-phosphate <=> ADP-glucose. ATP + D-Glucose 1-phosphate <=> Diphosphate + ADP-glucose (R00948, EC 2.7.7.27). Catalysed by glucose-1-phosphate adenylyltransferase: AciX9_3077.
Step 2: ADP-glucose <=> Amylose. Reaction R02421. No gene is listed for this step.
Step 3: Amylose <=> Starch (R02110, EC 2.4.1.18). Catalysed by 1,4-alpha-glucan branching enzyme: AciX9_0973.
Step 4: Starch <=> Maltodextrin. Starch + n H2O <=> (n+1) Maltodextrin (R11261, EC 3.2.1.68). Catalysed by isoamylase: AciX9_0205, AciX9_2279, AciX9_2540, AciX9_4414.
Step 5: Maltodextrin <=> 1-alpha-D-[(1->4)-alpha-D-Glucosyl](n-1)-alpha-D-glucopyranoside (R01824, EC 5.4.99.15). Catalysed by (1->4)-alpha-D-glucan 1-alpha-D-glucosylmutase: AciX9_2881.
Step 6: 1-alpha-D-[(1->4)-alpha-D-Glucosyl](n-1)-alpha-D-glucopyranoside <=> alpha,alpha-Trehalose. 1-alpha-D-[(1->4)-alpha-D-Glucosyl](n-1)-alpha-D-glucopyranoside + H2O <=> alpha,alpha-Trehalose + Maltodextrin (R11256, EC 3.2.1.141). Catalysed by maltooligosyltrehalose trehalohydrolase: AciX9_2880.

[Glyoxylate cycle (module M00012, partly present)]
Step 1: Acetyl-CoA + Oxaloacetate <=> Citrate. Citrate + CoA <=> Acetyl-CoA + H2O + Oxaloacetate (R00351, EC 2.3.3.1, 2.3.3.5). Catalysed by citrate synthase: AciX9_1025; 2-methylcitrate synthase: AciX9_1025, AciX9_2187.
Step 2: Citrate <=> cis-Aconitate. Citrate <=> cis-Aconitate + H2O (R01325, EC 4.2.1.3). Catalysed by aconitate hydratase: AciX9_3460.
Step 3: cis-Aconitate <=> Isocitrate. Isocitrate <=> cis-Aconitate + H2O (R01900, EC 4.2.1.3). Catalysed by aconitate hydratase: AciX9_3460.
Step 4: Isocitrate <=> Glyoxylate. Reaction R00479. No gene is listed for this step.
Step 5: Acetyl-CoA + Glyoxylate => (S)-Malate. Reaction R00472 or R00473 then R10612. No gene is listed for this step.
Step 6: (S)-Malate <=> Oxaloacetate. (S)-Malate + NAD+ <=> Oxaloacetate + NADH + H+ (R00342, EC 1.1.1.37). Catalysed by malate dehydrogenase: AciX9_1376, AciX9_3119.

[Pantothenate biosynthesis, valine/L-aspartate => pantothenate (module M00119, partly present)]
Step 1: L-Valine <=> 3-Methyl-2-oxobutanoic acid. Reaction R01214 (AciX9_3251), as in step 5 of module M00019.
Step 2: 3-Methyl-2-oxobutanoic acid <=> 2-Dehydropantoate. 5,10-Methylenetetrahydrofolate + 3-Methyl-2-oxobutanoic acid + H2O <=> Tetrahydrofolate + 2-Dehydropantoate (R01226, EC 2.1.2.11). Catalysed by 3-methyl-2-oxobutanoate hydroxymethyltransferase: AciX9_0165.
Step 3: 2-Dehydropantoate <=> (R)-Pantoate. (R)-Pantoate + NADP+ <=> 2-Dehydropantoate + NADPH + H+ (R02472, EC 1.1.1.169). Catalysed by 2-dehydropantoate 2-reductase: AciX9_3693.
Step 4: New starting compound: L-Aspartate <=> beta-Alanine. Reaction R00489. No gene is listed for this step.
Step 5: (R)-Pantoate + beta-Alanine <=> Pantothenate. ATP + (R)-Pantoate + beta-Alanine <=> AMP + Diphosphate + Pantothenate (R02473, EC 6.3.2.1). Catalysed by pantoate--beta-alanine ligase: AciX9_0164.

[Phenylalanine biosynthesis, chorismate => phenylpyruvate => phenylalanine (module M00024, partly present)]
Step 1: Chorismate <=> Prephenate (R01715, EC 5.4.99.5). Catalysed by chorismate mutase: AciX9_0664.
Step 2: Prephenate <=> Phenylpyruvate. Prephenate <=> Phenylpyruvate + H2O + CO2 (R01373, EC 4.2.1.51). Catalysed by prephenate dehydratase: AciX9_2637.
Step 3: Phenylpyruvate <=> L-Phenylalanine. L-Phenylalanine + 2-Oxoglutarate <=> Phenylpyruvate + L-Glutamate (R00694, EC 2.6.1.1, 2.6.1.9). Catalysed by aspartate aminotransferase: AciX9_2835; histidinol-phosphate aminotransferase: AciX9_2900, AciX9_3064.

[C10-C20 isoprenoid biosynthesis, bacteria (module M00364, partly present)]
Step 1: Dimethylallyl diphosphate + Isopentenyl diphosphate <=> Geranyl diphosphate. Dimethylallyl diphosphate + Isopentenyl diphosphate <=> Diphosphate + Geranyl diphosphate (R01658, EC 2.5.1.1). Catalysed by geranylgeranyl diphosphate synthase, type II: AciX9_1044.
Step 2: Geranyl diphosphate + Isopentenyl diphosphate <=> trans,trans-Farnesyl diphosphate. Geranyl diphosphate + Isopentenyl diphosphate <=> Diphosphate + trans,trans-Farnesyl diphosphate (R02003, EC 2.5.1.10). Catalysed by geranylgeranyl diphosphate synthase, type II: AciX9_1044.
Step 3: trans,trans-Farnesyl diphosphate + Isopentenyl diphosphate <=> Geranylgeranyl diphosphate. trans,trans-Farnesyl diphosphate + Isopentenyl diphosphate <=> Diphosphate + Geranylgeranyl diphosphate (R02061, EC 2.5.1.29). Catalysed by geranylgeranyl diphosphate synthase, type II: AciX9_1044.

[Further reactions]
* 7,9,12-Octaketide intermediate 3 <=> Octaketide bicyclic intermediate. 7,9,12-Octaketide intermediate 3 <=> Octaketide bicyclic intermediate + H2O (R09305, EC 4.-.-.-). Catalysed by cyclase: AciX9_2334.
* 3-Oxo-OPC8-CoA <=> OPC6-CoA. OPC6-CoA + Acetyl-CoA <=> CoA + 3-Oxo-OPC8-CoA (R07891, EC 2.3.1.16). Catalysed by acetyl-CoA acyltransferase: AciX9_2142.
* 3-Oxo-OPC6-CoA <=> OPC4-CoA. OPC4-CoA + Acetyl-CoA <=> CoA + 3-Oxo-OPC6-CoA (R07895, EC 2.3.1.16). Catalysed by acetyl-CoA acyltransferase: AciX9_2142.
* 3-Oxo-OPC4-CoA <=> (+)-7-Isojasmonic acid CoA. (+)-7-Isojasmonic acid CoA + Acetyl-CoA <=> CoA + 3-Oxo-OPC4-CoA (R07899, EC 2.3.1.16). Catalysed by acetyl-CoA acyltransferase: AciX9_2142.
* Acetyl-CoA <=> Acetoacetyl-CoA. 2 Acetyl-CoA <=> CoA + Acetoacetyl-CoA (R00238, EC 2.3.1.16, 2.3.1.9). Catalysed by acetyl-CoA C-acetyltransferase: AciX9_1021; acetyl-CoA acyltransferase: AciX9_2142.
* trans-Anhydromevalonate 5-phosphate <=> Isopentenyl phosphate. trans-Anhydromevalonate 5-phosphate <=> Isopentenyl phosphate + CO2 (R12895, EC 4.1.1.126). Catalysed by flavin prenyltransferase: AciX9_1356.
* (5S,6S)-6-Amino-5-hydroxycyclohexa-1,3-diene-1-carboxylate <=> (1R,6S)-6-Amino-5-oxocyclohex-2-ene-1-carboxylate (R09707, EC 5.3.3.17). Catalysed by trans-2,3-dihydro-3-hydroxyanthranilate isomerase: AciX9_0722.
* 2-Phosphoglycolate <=> Glycolate. 2-Phosphoglycolate + H2O <=> Glycolate + Orthophosphate (R01334, EC 3.1.3.18). Catalysed by phosphoglycolate phosphatase: AciX9_1474.
* Hydrogen peroxide <=> Oxygen. 2 Hydrogen peroxide <=> Oxygen + 2 H2O (R00009, EC 1.11.1.6). Catalysed by catalase: AciX9_0705, AciX9_1068.
* Glycine <=> L-Serine. 5,10-Methylenetetrahydrofolate + Glycine + H2O <=> Tetrahydrofolate + L-Serine (R00945, EC 2.1.2.1). Catalysed by glycine hydroxymethyltransferase: AciX9_0033.
* Glycine <=> Ammonia. Glycine + Tetrahydrofolate + NAD+ <=> 5,10-Methylenetetrahydrofolate + Ammonia + CO2 + NADH + H+ (R01221, EC 1.4.1.27). Catalysed by glycine cleavage system P protein (glycine dehydrogenase) subunit 1: AciX9_3086; glycine cleavage system P protein (glycine dehydrogenase) subunit 2: AciX9_3089; dihydrolipoyl dehydrogenase: AciX9_0020; glycine cleavage system T protein (aminomethyltransferase): AciX9_3084; glycine cleavage system H protein: AciX9_3085.
* Demethylmenaquinol <=> Menaquinol. Demethylmenaquinol + S-Adenosyl-L-methionine <=> Menaquinol + S-Adenosyl-L-homocysteine (R09736, EC 2.1.1.163). Catalysed by demethylmenaquinone methyltransferase / 2-methoxy-6-polyprenyl-1,4-benzoquinol methylase: AciX9_1146.
* 4-Hydroxybenzoate + all-trans-Polyprenyl diphosphate <=> 4-Hydroxy-3-polyprenylbenzoate. all-trans-Polyprenyl diphosphate + 4-Hydroxybenzoate <=> 4-Hydroxy-3-polyprenylbenzoate + Diphosphate (R05000, EC 2.5.1.39). Catalysed by 4-hydroxybenzoate polyprenyltransferase: AciX9_2640.
* 4-Hydroxy-3-polyprenylbenzoate <=> 2-Polyprenylphenol. 2-Polyprenylphenol + CO2 <=> 4-Hydroxy-3-polyprenylbenzoate (R04985, EC 4.1.1.98). Catalysed by 4-hydroxy-3-polyprenylbenzoate decarboxylase: AciX9_1402; flavin prenyltransferase: AciX9_1356.
* 2-Methoxy-6-all-trans-polyprenyl-1,4-benzoquinol <=> 5-Methoxy-2-methyl-3-(all-trans-polyprenyl)benzene-1,4-diol. S-Adenosyl-L-methionine + 2-Methoxy-6-all-trans-polyprenyl-1,4-benzoquinol <=> S-Adenosyl-L-homocysteine + 5-Methoxy-2-methyl-3-(all-trans-polyprenyl)benzene-1,4-diol (R09737, EC 2.1.1.201). Catalysed by demethylmenaquinone methyltransferase / 2-methoxy-6-polyprenyl-1,4-benzoquinol methylase: AciX9_1146.
* D-Fructose 6-phosphate <=> D-Mannose 6-phosphate. D-Mannose 6-phosphate <=> D-Fructose 6-phosphate (R00772, EC 5.3.1.8). Catalysed by mannose-6-phosphate isomerase: AciX9_1689.
* D-Mannose 1-phosphate <=> GDP-mannose. GTP + D-Mannose 1-phosphate <=> Diphosphate + GDP-mannose (R00885, EC 2.7.7.13). Catalysed by mannose-1-phosphate guanylyltransferase: AciX9_2834.
* GDP-mannose <=> GDP-L-galactose (R00889, EC 5.1.3.18). Catalysed by GDP-D-mannose 3', 5'-epimerase: AciX9_1790.
* Anthraniloyl-CoA <=> 2-Methylquinolin-4-ol. Anthraniloyl-CoA + 2 Malonyl-CoA <=> 2-Methylquinolin-4-ol + 3 CO2 + 3 CoA (R12049, EC 2.3.1.-). Catalysed by acyl carrier protein: AciX9_0146, AciX9_0486, AciX9_0701, AciX9_2887, AciX9_3539, AciX9_3634.
* Indoleglycerol phosphate <=> Indole. Indoleglycerol phosphate <=> Indole + D-Glyceraldehyde 3-phosphate (R02340, EC 4.2.1.20). Catalysed by tryptophan synthase alpha chain: AciX9_0663; tryptophan synthase beta chain: AciX9_0661.
* L-Methionine <=> S-Adenosyl-L-methionine. Orthophosphate + Diphosphate + S-Adenosyl-L-methionine <=> ATP + L-Methionine + H2O (R00177, EC 2.5.1.6). Catalysed by S-adenosylmethionine synthetase: AciX9_0753.
* L-Tryptophan <=> Tryptamine. L-Tryptophan <=> Tryptamine + CO2 (R00685, EC 4.1.1.105, 4.1.1.28). Catalysed by aromatic-L-amino-acid/L-tryptophan decarboxylase: AciX9_2090.
* L-Serine <=> O-Acetyl-L-serine. L-Serine + Acetyl-CoA <=> O-Acetyl-L-serine + CoA (R00586, EC 2.3.1.30). Catalysed by serine O-acetyltransferase: AciX9_1867.
* 12,18-Didecarboxysiroheme <=> Fe-coproporphyrin III (R12001). Catalysed by Fe-coproporphyrin III synthase: AciX9_0570.
* L-Arogenate <=> L-Phenylalanine. L-Arogenate <=> L-Phenylalanine + H2O + CO2 (R00691, EC 4.2.1.51). Catalysed by prephenate dehydratase: AciX9_2637.
* L-Histidine => Hercynine. L-Histidine + 3 S-Adenosyl-L-methionine + H+ <=> Hercynine + 3 S-Adenosyl-L-homocysteine (R01169, EC 2.1.1.44). Catalysed by L-histidine Nalpha-methyltransferase: AciX9_0830.
* trans,trans-Farnesyl diphosphate <=> di-trans,poly-cis-Undecaprenyl diphosphate. trans,trans-Farnesyl diphosphate + 8 Isopentenyl diphosphate <=> di-trans,poly-cis-Undecaprenyl diphosphate + 8 Diphosphate (R06447, EC 2.5.1.31). Catalysed by undecaprenyl diphosphate synthase: AciX9_1100.
* trans,trans-Farnesyl diphosphate <=> all-trans-Octaprenyl diphosphate. trans,trans-Farnesyl diphosphate + 5 Isopentenyl diphosphate <=> all-trans-Octaprenyl diphosphate + 5 Diphosphate (R09248, EC 2.5.1.90). Catalysed by octaprenyl-diphosphate synthase: AciX9_2608.
* Acyl-carrier protein + Malonyl-CoA <=> Malonyl-[acyl-carrier protein]. Malonyl-CoA + Acyl-carrier protein <=> CoA + Malonyl-[acyl-carrier protein] (R01626, EC 2.3.1.39). Catalysed by [acyl-carrier-protein] S-malonyltransferase: AciX9_0236.
* Acetyl-CoA <=> Malonyl-CoA. ATP + Acetyl-CoA + HCO3- <=> ADP + Orthophosphate + Malonyl-CoA (R00742, EC 6.4.1.2). Catalysed by acetyl-CoA carboxylase, biotin carboxylase subunit: AciX9_1888; acetyl-CoA carboxylase carboxyl transferase subunit alpha: AciX9_2198; acetyl-CoA carboxylase carboxyl transferase subunit beta: AciX9_3747; acetyl-CoA carboxylase biotin carboxyl carrier protein: AciX9_1889.
* Acetate <=> Acetyl-CoA. ATP + Acetate + CoA <=> AMP + Diphosphate + Acetyl-CoA (R00235, EC 6.2.1.1). Catalysed by acetyl-CoA synthetase: AciX9_2742.
* Propanoyl-CoA + Acetyl-CoA <=> 2-Methylacetoacetyl-CoA. Propanoyl-CoA + Acetyl-CoA <=> CoA + 2-Methylacetoacetyl-CoA (R00927, EC 2.3.1.16). Catalysed by acetyl-CoA acyltransferase: AciX9_2142.
